# Monobactam biosynthesis - Francisella tularensis subsp. holarctica VT68
KEGG pathway ftv00261
Organism: Francisella tularensis subsp. holarctica VT68 (Prokaryotes > Bacteria > other Gammaproteobacteria > Francisella)
Projected from a reference pathway through KEGG orthologs, so not all of it need apply to this organism.
Class: Metabolism > Biosynthesis of other secondary metabolites

[Reactions]
- L-Aspartate => 4-Phospho-L-aspartate. ATP + L-Aspartate <=> ADP + 4-Phospho-L-aspartate (R00480, EC 2.7.2.4). Catalysed by bifunctional aspartokinase / homoserine dehydrogenase 1: CH67_797.
- Sulfate => Adenylyl sulfate. ATP + Sulfate <=> Diphosphate + Adenylyl sulfate (R00529, EC 2.7.7.4). Catalysed by sulfate adenylyltransferase subunit 1: cysN (CH67_1380).

[Other genes on the map]
- CH67_796: semialdehyde dehydrogenase, dimerization domain protein [K00133; EC 1.2.1.11]
